Thiamine metabolism in Acinetobacter baumannii AB TG2023
Subsystem of AGORA2 Acinetobacter baumannii AB TG2023, a genome-scale metabolic model of Acinetobacter baumannii AB TG2023, version 2.01. It holds 13 reactions and 14 genes.

1. 4-amino-5-hydroxymethyl-2-methylpyrimidine synthetase (AHMMPS)
   5-amino-1-(5-phospho-D-ribosyl)imidazole + H2O → 4-Amino-5-hydroxymethyl-2-methylpyrimidine + glycolaldehyde + 0.5 O2 + phosphate  (cytosol)
   Genes: B773_RS0101120
   MetaNetX MNXR80464

2. hydroxymethylpyrimidine kinase (ATP) (HMPK1), EC 2.7.1.49
   4-Amino-5-hydroxymethyl-2-methylpyrimidine + ATP → 4-Amino-2-methyl-5-phosphomethylpyrimidine + ADP + H+  (cytosol)
   Genes: B773_RS0114170
   MetaNetX MNXR2985

3. phosphomethylpyrimidine kinase (PMPK), EC 2.7.4.7
   4-Amino-2-methyl-5-phosphomethylpyrimidine + ATP → 2-Methyl-4-amino-5-hydroxymethylpyrimidine diphosphate + ADP  (cytosol)
   Genes: 1221276.3.2717_18.peg
   MetaNetX MNXR69768

4. thiamine-phosphate diphosphorylase (TMPPP), EC 2.5.1.3
   2-Methyl-4-amino-5-hydroxymethylpyrimidine diphosphate + 4-Methyl-5-(2-phosphoethyl)-thiazole + H+ → Diphosphate + Thiamin monophosphate  (cytosol)
   Genes: B773_RS0113350
   MetaNetX MNXR55960

5. thiamine-phosphate kinase (TMPK), EC 2.7.4.16
   ATP + Thiamin monophosphate → ADP + Thiamine diphosphate  (cytosol)
   Genes: B773_RS0109840

6. Thiamine-phosphate diphosphorylase (TMPPP_1)
   2-Methyl-4-amino-5-hydroxymethylpyrimidine diphosphate + 4-Methyl-5-[2-(phosphonooxy)ethyl]-1,3-thiazole-2-carboxylate + 2 H+ ⇌ CO2 + Diphosphate + Thiamin monophosphate  (cytosol)
   Genes: 1221276.3.2558_5.peg

7. 4-amino-2-methyl-5-phosphomethylpyrimidine synthetase (AMPMS2)
   5-amino-1-(5-phospho-D-ribosyl)imidazole + H2O + NAD+ → 4-Amino-2-methyl-5-phosphomethylpyrimidine + 2 Formate + 3 H+ + NADH  (cytosol)
   MetaNetX MNXR68362

8. 4-amino-2-methyl-5-phosphomethylpyrimidine synthetase (AMPMS3)
   5-amino-1-(5-phospho-D-ribosyl)imidazole + S-Adenosyl-L-methionine → 4-Amino-2-methyl-5-phosphomethylpyrimidine + carbon monoxide + 5-Deoxyadenosine + Formate + 2 H+ + L-methionine  (cytosol)
   Genes: 1221276.3.211_16.peg

9. Glycine oxidase (GLYO), EC 1.4.3.19
   Glycine + O2 → Hydrogen peroxide + Iminoglycine  (cytosol)
   Genes: 1221276.3.269.peg
   MetaNetX MNXR94114

10. Thiazole synthase (DXYTST)
   1-deoxy-D-xylulose 5-phosphate + Iminoglycine + Thiocarboxy-[ThiS protein] ⇌ 2-[(2R,5Z)-2-Carboxy-4-methylthiazol-5(2H)-ylidene]ethyl phosphate + 2 H2O + H+ + [ThiS protein]  (cytosol)
   Genes: 1221276.3.1085.peg

11. Glycine oxidase (GLYO1), EC 1.4.3.19, 1.4.3.3
   Glycine + H2O + O2 → glyoxylate + Hydrogen peroxide + Ammonium  (cytosol)
   Genes: B773_RS0101440

12. hydroxyethylthiazole kinase (HETZK), EC 2.7.1.50
   4-Methyl-5-(2-hydroxyethyl)-thiazole + ATP → 4-Methyl-5-(2-phosphoethyl)-thiazole + ADP + H+  (cytosol)
   Genes: B773_RS0119000
   MetaNetX MNXR2946

13. thiazole phosphate synthesis (THZPSN)
   ATP + L-cysteine + 1-deoxy-D-xylulose 5-phosphate + L-tyrosine → 4-Hydroxy-benzyl alcohol + 4-Methyl-5-(2-phosphoethyl)-thiazole + L-alanine + AMP + CO2 + H2O + H+ + Diphosphate  (cytosol)
   Genes: unknown genes and B773_RS0118240 and unknown gene and B773_RS0105840 and B773_RS0105845
   MetaNetX MNXR69971